# De Novo Triacylglycerol Biosynthesis TG(14:1(9Z)/20:4(8Z,11Z,14Z,17Z)/20:3(5Z,8Z,11Z)) (SMP0021105, PW021980)

Organism: Homo sapiens
Category: Metabolite Pathway / Metabolic

## Description
A triglyceride (TG, triacylglycerol, TAG, or triacylglyceride) is an ester derived from glycerol and three fatty acids. Triglycerides are the main constituents of body fat in humans and other animals, as well as vegetable fat. They are also present in the blood to enable the bidirectional transference of adipose fat and blood glucose from the liver, and are a major component of human skin oils. (Wikipedia) De novo biosynthesis of triglycerides is also known as the phosphatidic acid pathway, and it is mainly associated with the liver and adipose tissue. All membrane-localized enzymes are coloured dark green in the image. First, dihydroxyacetone phosphate (or glycerone phosphate) from glycolysis is used by the cytosolic enzyme glycerol-3-phosphate dehydrogenase [NAD(+)] to synthesize sn-glycerol 3-phosphate. Second, the mitochondrial outer membrane enzyme glycerol-3-phosphate acyltransferase esterifies an acyl-group to the sn-1 position of sn-glycerol 3-phosphate to form 1-acyl-sn-glycerol 3-phosphate (lysophosphatidic acid or LPA). The next three steps are localized to the endoplasmic reticulum membrane. The enzyme 1-acyl-sn-glycerol-3-phosphate acyltransferase converts LPA into phosphatidic acid (1,2-diacyl-sn-glycerol 3-phosphate) by esterifying an acyl-group to the sn-2 position of the glycerol backbone. Next, magnesium-dependent phosphatidate phosphatase catalyzes the conversion of phosphatidic acid into diacylglycerol. Last, the enzyme diacylglycerol O-acyltransferase synthesizes triacylglycerol from diacylglycerol and a fatty acyl-CoA.

## Reactions
1. NADH + Dihydroxyacetone phosphate + Hydrogen Ion => NAD + Glycerol 3-phosphate; catalysed by Glycerol-3-phosphate dehydrogenase [NAD(+)], cytoplasmic (GPD1)
2. Myristoleoyl-CoA + Glycerol 3-phosphate => Coenzyme A + LPA(14:1(9Z)/0:0); catalysed by Glycerol-3-phosphate acyltransferase 1, mitochondrial (GPAM)
3. LPA(14:1(9Z)/0:0) + Eicosatetraenoyl-CoA => Coenzyme A + PA(14:1(9Z)/20:4(8Z,11Z,14Z,17Z)); catalysed by 1-acyl-sn-glycerol-3-phosphate acyltransferase alpha (AGPAT1)
4. Water + PA(14:1(9Z)/20:4(8Z,11Z,14Z,17Z)) => DG(14:1(9Z)/20:4(8Z,11Z,14Z,17Z)/0:0) + Phosphate; catalysed by Phosphatidate phosphatase LPIN1 (LPIN1)
5. Meadoyl-CoA + DG(14:1(9Z)/20:4(8Z,11Z,14Z,17Z)/0:0) => Coenzyme A + TG(14:1(9Z)/20:4(8Z,11Z,14Z,17Z)/20:3(5Z,8Z,11Z)); catalysed by Diacylglycerol O-acyltransferase 1 (DGAT1)

## Linked pathways
Glycolysis via Dihydroxyacetone phosphate

## Proteins
Glycerol-3-phosphate acyltransferase 1, mitochondrial (GPAM, Q9HCL2); Glycerol-3-phosphate dehydrogenase [NAD(+)], cytoplasmic (GPD1, P21695); 1-acyl-sn-glycerol-3-phosphate acyltransferase alpha (AGPAT1, Q99943); Diacylglycerol O-acyltransferase 1 (DGAT1, O75907); Phosphatidate phosphatase LPIN1 (LPIN1, Q14693)

## Metabolites
Coenzyme A; DG(14:1(9Z)/20:4(8Z,11Z,14Z,17Z)/0:0); Dihydroxyacetone phosphate; Eicosatetraenoyl-CoA; Glycerol 3-phosphate; Hydrogen Ion; LPA(14:1(9Z)/0:0); Meadoyl-CoA; Myristoleoyl-CoA; NAD; NADH; PA(14:1(9Z)/20:4(8Z,11Z,14Z,17Z)); Phosphate; TG(14:1(9Z)/20:4(8Z,11Z,14Z,17Z)/20:3(5Z,8Z,11Z)); Water

## References
PMID 18238778, PMID 21873652, PMID 16214399, PMID 8944226, PMID 24549054, PMID 7772607, PMID 14702039, PMID 17974005